One subsystem of GCA_040096145.1 (dienerlab/2026_strain_course), a genome-scale metabolic model of an organism or community that the file does not name: 13 reactions and 14 genes.

- NAD + L-Malate <=> H+ + NADH + Oxaloacetate in the cytosol. (S)-malate:NAD+ oxidoreductase (EC 1.1.1.37), encoded by JBBMFH010000007_1_128.
- L-Malate <=> H2O + Fumarate in the cytosol. (S)-malate hydro-lyase (fumarate-forming) (EC 4.2.1.2), encoded by JBBMFH010000001_1_68 or JBBMFH010000004_1_57 or JBBMFH010000004_1_58 or JBBMFH010000010_1_133 or JBBMFH010000016_1_92.
- Fumarate + Menaquinol 8 => Succinate + Menaquinone 8 in the cytosol. fumarate reductase (EC 1.3.5.1), encoded by (JBBMFH010000005_1_117 or JBBMFH010000010_1_113 or JBBMFH010000010_1_114 or JBBMFH010000015_1_13) and JBBMFH010000010_1_115 and JBBMFH010000010_1_116.
- ATP + CoA + Succinate <=> Phosphate + ADP + Succinyl-CoA in the cytosol. Succinate:CoA ligase (ADP-forming) (EC 6.2.1.5), encoded by JBBMFH010000005_1_121 and JBBMFH010000005_1_122.
- Succinate + Ubiquinone-8 => Fumarate + Ubiquinol-8 in the cytosol. fumarate reductase complex (i.e. FRD, involved in anaerobic respiration, repressed in aerobic respiration) (EC 1.3.5.1), encoded by (JBBMFH010000005_1_117 or JBBMFH010000010_1_113 or JBBMFH010000010_1_114 or JBBMFH010000015_1_13) and JBBMFH010000010_1_115 and JBBMFH010000010_1_116.
- Fumarate + 2-Demethylmenaquinol 8 => Succinate + 2-Demethylmenaquinone 8 in the cytosol. fumarate reductase (EC 1.3.5.1), encoded by (JBBMFH010000005_1_117 or JBBMFH010000010_1_113 or JBBMFH010000010_1_114 or JBBMFH010000015_1_13) and JBBMFH010000010_1_115 and JBBMFH010000010_1_116.
- Succinate + Ubiquinone-6 => Fumarate + Ubiquinol-6 in the cytosol. Succinic dehydrogenase (EC 1.3.5.1), encoded by (JBBMFH010000005_1_117 or JBBMFH010000010_1_113 or JBBMFH010000010_1_114 or JBBMFH010000015_1_13) and JBBMFH010000010_1_115 and JBBMFH010000010_1_116.
- Fumarate + Menaquinol6 => Succinate + Menaquinone6 in the cytosol. fumarate reductase (EC 1.3.5.1), encoded by (JBBMFH010000005_1_117 or JBBMFH010000010_1_113 or JBBMFH010000010_1_114 or JBBMFH010000015_1_13) and JBBMFH010000010_1_115 and JBBMFH010000010_1_116.
- Fumarate [cytosol] + mql7 [extracellular space] <=> Succinate [cytosol] + Menaquinone 7 [extracellular space]. succinate dehydrogenase (menaquinol 7:0 proton) (EC 1.3.5.1), encoded by (JBBMFH010000005_1_117 or JBBMFH010000010_1_113 or JBBMFH010000010_1_114 or JBBMFH010000015_1_13) and JBBMFH010000010_1_115 and JBBMFH010000010_1_116.
- Fumarate [cytosol] + methymenaquinol 7 [extracellular space] => Succinate [cytosol] + methylmenaquinone 7 [extracellular space]. succinate dehydrogenase (methylmenaquinol 7: 0proton) (EC 1.3.5.1), encoded by (JBBMFH010000005_1_117 or JBBMFH010000010_1_113 or JBBMFH010000010_1_114 or JBBMFH010000015_1_13) and JBBMFH010000010_1_115 and JBBMFH010000010_1_116.
- H+ + ATP + CoA + Itaconate <=> Phosphate + ADP + Itaconyl-CoA in the cytosol. Itaconate:CoA ligase (ADP-forming) (EC 6.2.1.5), encoded by JBBMFH010000005_1_121 and JBBMFH010000005_1_122.
- NAD + 3-(3,5-Diiodo-4-hydroxyphenyl)lactate <=> H+ + NADH + 3,5-Diiodo-4-hydroxyphenylpyruvate in the cytosol. 3-(3,5-Diiodo-4-hydroxyphenyl)lactate:NAD+ oxidoreductase (EC 1.1.1.37), encoded by JBBMFH010000007_1_128.
- H+ + CO2 + Acetyl-CoA + 2 Reducedferredoxin <=> Pyruvate + CoA + 2 Oxidizedferredoxin in the cytosol. pyruvate ferredoxin oxidoreductase (EC 1.2.7.1), no gene assigned.

Subsystem: incomplete reductive TCA cycle